Mergem of iYO844 translated to bigg (mergem v1.1.0) (felipeg210303/GEMcompare): Reactions with no subsystem (part 1 of 2)
Organism: an organism or community that the file does not name
478 reactions and 410 genes.

- 12d3k5m + o2 → 2kmb + for in the cytoplasm. 1,2-dihydroxy-3-keto-5-methylthiopentene dioxygenase (2-keto-4-methylthiobutyrate), encoded by BG13285.
- 2kmb + asp-L → met-L + oaa in the cytoplasm. 2-keto-4-methylthiobutyrate transamination, encoded by BG13281.
- atp + h2o + met-L → amet + pi + ppi in the cytoplasm. methionine adenosyltransferase, encoded by BG11840.
- amet + h ⇌ ametam + co2 in the cytoplasm. Adenosylmethionine decarboxylase, encoded by BG13832.
- ametam + spmd → 5mta + h + sprm in the cytoplasm. spermine synthase, encoded by BG12460.
- 5mta + h2o → 5mtr + ade in the cytoplasm. methylthioadenosine nucleosidase, encoded by BG13800.
- 5mtr + atp → 5mdr1p + adp + h in the cytoplasm. 5-methylthioribose kinase, encoded by BG13279.
- 5mdr1p ⇌ 5mdru1p in the cytoplasm. 5-methylthioribose-1-phosphate isomerase, encoded by BG13278.
- 5mdru1p → dkmpp + h2o in the cytoplasm. 5-Methylthio-5-deoxy-D-ribulose 1-phosphate dehydratase, encoded by BG13284.
- dkmpp ⇌ 2h3k5m + h in the cytoplasm. 2,3-diketo-5-methylthiopentyl-1-phosphate enolase, encoded by BG13282.
- ade + h2o + h → hxan + nh4 in the cytoplasm. adenine deaminase, encoded by BG11044.
- ins + pi ⇌ hxan + r1p in the cytoplasm. purine-nucleoside phosphorylase (Inosine), encoded by BG12581 or BG11330.
- h2o + hxan + nad → h + nadh + xan in the cytoplasm. xanthine dehydrogenase, encoded by BG13988 or BG13991 or BG13990 or BG13992 or BG13989.
- prpp + xan → ppi + xmp in the cytoplasm. xanthine phosphoribosyltransferase, encoded by BG11079.
- h2o + xmp → pi + xtsn in the cytoplasm. 5'-nucleotidase (XMP), encoded by BG12930.
- atp + gln-L + h2o + xmp → amp + glu-L + gmp + 2 h + ppi in the cytoplasm. GMP synthase (glutamine-hydrolysing), encoded by BG10647.
- atp + glu-L + nh4 → adp + gln-L + h + pi in the cytoplasm. glutamine synthetase, encoded by BG10425.
- gln-L + prlp → aicar + eig3p + glu-L + 2 h in the cytoplasm. Imidazole-glycerol-3-phosphate synthase, encoded by BG12600.
- 25aics ⇌ aicar + fum in the cytoplasm. adenylosuccinate lyase, encoded by BG10702.
- argsuc ⇌ arg-L + fum in the cytoplasm. argininosuccinate lyase, encoded by BG12571.
- arg-L + h → agm + co2 in the cytoplasm. arginine decarboxylase, encoded by BG10212.
- agm + h2o → ptrc + urea in the cytoplasm. agmatinase, encoded by BG12461.
- h2o + 2 h + urea → co2 + 2 nh4 in the cytoplasm. urease_m, encoded by BG11983 and BG11981 and BG11982.
- arg-L + atp ⇌ adp + argp + h in the cytoplasm. ATP:L-arginine N-phosphotransferase, no gene assigned.
- arg-L + h2o → orn-L + urea in the cytoplasm. arginase, encoded by BG10932.
- cbp + orn-L ⇌ citr-L + h + pi in the cytoplasm. ornithine carbamoyltransferase, encoded by BG10197.
- akg + orn-L → glu5sa + glu-L in the cytoplasm. ornithine transaminase, encoded by BG10722.
- accoa + glu-L → acglu + coa + h in the cytoplasm. N-acetylglutamate synthase, encoded by BG10192.
- akg + ala-L ⇌ glu-L + pyr in the cytoplasm. L-alanine transaminase, encoded by BG12362.
- akg + asp-L ⇌ glu-L + oaa in the cytoplasm. aspartate transaminase, encoded by BG11513.
- atp + glu-L → adp + glu5p in the cytoplasm. glutamate 5-kinase, encoded by BG10963 or BG12658.
- akg + phe-L ⇌ glu-L + phpyr in the cytoplasm. phenylalanine transaminase, encoded by BG10292 or BG12602.
- acamoxm + glu-L → 26dapime + akg in the cytoplasm. Acetyl-L,L-diaminopimelate aminotransferase, encoded by BG10205.
- 26dapime + h2o ⇌ 26dap-LL + ac in the cytoplasm. N6-acetyl-LL-2,6-diaminoheptanedioate amidohydrolase, encoded by BG13302.
- acser + trdrd + tsul ⇌ ac + cys-L + h + so3 + trdox in the cytoplasm. cysteine synthase (Thiosulfate), encoded by BG10136.
- cys-L + h2o → h2s + h + nh4 + pyr in the cytoplasm. Tryptophanase (L-cysteine), encoded by BG12291.
- h2s + suchms → hcys-L + succ in the cytoplasm. O-succinylhomoserine lyase (H2S), encoded by BG13162.
- 5mthf + hcys-L → h + met-L + thf in the cytoplasm. methionine synthase, encoded by BG12616.
- h2o2 + met-L → h2o + metox in the cytoplasm. L-methionine S-oxide reductase (H2O2), encoded by BG11627.
- metox + trdrd → h2o + met-L + trdox in the cytoplasm. L-methionine-S-oxide reductase (trdrd), encoded by BG11627.
- h2o2 + met-L → h2o + metox-R in the cytoplasm. L-methionine R-oxide (H2O2), encoded by BG11628.
- metox-R + trdrd → h2o + met-L + trdox in the cytoplasm. L-methionine R-oxide reductase (trdrd), encoded by BG11628.
- atp + met-L + ser-L → adp + h + pi + ser-L-met-L in the cytoplasm. L-amino acid ligase (Ser-Met), encoded by BG10629.
- atp + 2 met-L → adp + h + met-L-met-L + pi in the cytoplasm. L-amino acid ligase (met-met), encoded by BG10629.
- atp + met-L + tyr-L → adp + h + met-L-tyr-L + pi in the cytoplasm. L-amino acid ligase (Met-Tyr), encoded by BG10629.
- atp + his-L + met-L → adp + h + met-L-his-L + pi in the cytoplasm. L-amino acid ligase (met-his), encoded by BG10629.
- atp + met-L + trnamet → amp + mettrna + ppi in the cytoplasm. Methionyl-tRNA synthetase, encoded by BG10101.
- 0.0004 10fthf + 0.2669 ala-L + 0.0047 amp + 0.193 arg-L + 0.296 asp-L + 105.053 atp + 0.0032 ca2 + 4.642e-06 cdlp_BS + 0.0003 cdp + 0.001 cmp + 0.0394 ctp + 0.0567 cys-L + 0.000110292 d12dg_BS + 0.023 datp + 0.0174 dctp + 0.0174 dgtp + 0.0229 dttp + 0.0034 fe3 + 0.0002 gdp + 0.2603 gln-L + 0.2604 glu-L + 0.4083 gly + 0.0005 gmp + 0.00362 gtca1-45_BS + 0.00235 gtca2-45_BS + 0.00182 gtca3-45_BS + 0.0631 gtp + 105 h2o + 0.0817 his-L + 0.2699 ile-L + 0.7063 k + 0.3464 leu-L + 6.837e-06 lipo1-24_BS + 6.123e-06 lipo2-24_BS + 1.8162e-05 lipo3-24_BS + 1.4676e-05 lipo4-24_BS + 0.3231 lys-L + 2.2057e-05 lysylpgly_BS + 8.575e-05 m12dg_BS + 0.1133 met-L + 0.1017 mg2 + 0.0003 mql7 + 0.0162 nad + 0.0009 nadp + 0.0002 nadph + 0.10182 peptido_BS + 0.000175859 pgly_BS + 0.1759 phe-L + 0.0009 ppi + 0.1606 pro-L + 0.000559509 psetha_BS + 0.2162 ser-L + 6.5833e-05 t12dg_BS + 0.00311 tcam_BS + 0.1863 thr-L + 0.0543 trp-L + 0.1108 tyr-L + 0.0415 utp + 0.3067 val-L → 104.995 adp + 105 h + 104.986 pi in the cytoplasm. biomass, no gene assigned.
- ser-L + thf ⇌ gly + h2o + mlthf in the cytoplasm. glycine hydroxymethyltransferase, encoded by BG10944.
- accoa + gly ⇌ 2aobut + coa in the cytoplasm. glycine C-acetyltransferase, encoded by BG12610.
- atp + 2 gly → adp + glygly + h + pi in the cytoplasm. L-amino acid ligase (L-glycine-L-glycine), encoded by BG10629.
- ala-L + atp + gly → L-alagly + adp + h + pi in the cytoplasm. L-amino acid ligase (L-alanylglycine), encoded by BG10629.
- atp + gly + tyr-L → adp + gly-tyr-L + h + pi in the cytoplasm. L-amino acid ligase (gly-tyr), encoded by BG10629.
- atp + gln-L + gly → adp + gly-gln-L + h + pi in the cytoplasm. L-amino acid ligase (gly-gln), encoded by BG10629.
- atp + gly + thr-L → L-thrgly + adp + h + pi in the cytoplasm. L-amino acid ligase (thr-gly), encoded by BG10629.
- atp + gly + pram → adp + gar + h + pi in the cytoplasm. phosphoribosylglycinamide synthetase, encoded by BG10711.
- mlthf + nadp ⇌ methf + nadph in the cytoplasm. methylenetetrahydrofolate dehydrogenase (NADP), encoded by BG11711.
- dhf + h + nadph ⇌ nadp + thf in the cytoplasm. dihydrofolate reductase, encoded by BG10795.
- fad + succ ⇌ fadh2 + fum in the cytoplasm. succinate dehydrogenase, encoded by BG10353 and BG10352 and BG10351.
- fum + h2o ⇌ mal-L in the cytoplasm. fumarase, encoded by BG10384.
- mal-L + nadp → co2 + nadph + pyr in the cytoplasm. malic enzyme (NADP), encoded by BG13922.
- aspsa + pyr → 23dhdp + 2 h2o + h in the cytoplasm. dihydrodipicolinate synthase, encoded by BG10785.
- 23dhdp + h + nadph → nadp + thdp in the cytoplasm. dihydrodipicolinate reductase (NADPH), encoded by BG11207.
- accoa + h2o + thdp → acamoxm + coa in the cytoplasm. Tetrahydrodipicolinate acetyltransferase, encoded by BG13301.
- h + 2 pyr → alac-S + co2 in the cytoplasm. acetolactate synthase (Also catalyzes ACHBS), encoded by BG10471 or (BG10671 and BG10670).
- 23dhmb + nadp ⇌ alac-S + h + nadph in the cytoplasm. ketol-acid reductoisomerase (2,3-dihydroxy-3-methylbutanoate), encoded by BG10672.
- atp + hco3 + pyr → adp + h + oaa + pi in the cytoplasm. pyruvate carboxylase, encoded by BG12660.
- h2o + oaa + ppcoa → 2mcit + coa + h in the cytoplasm. 2-methylcitrate synthase, encoded by BG11322.
- 2mcit ⇌ micit in the cytoplasm. Methyl-cis-aconitase, encoded by BG11323.
- 2 h2o + h + oaa + pyr → 3 o2 + pime in the cytoplasm. Lumped reaction for synthesis of pime, no gene assigned.
- atp + coa + pime → amp + pmcoa + ppi in the cytoplasm. 6-carboxyhexanoate-CoA ligase, encoded by BG11529.
- ala-L + h + pmcoa → 8aonn + co2 + coa in the cytoplasm. 8-amino-7-oxononanoate synthase, encoded by BG11527.
- 8aonn + amet ⇌ amob + dann in the cytoplasm. adenosylmethionine-8-amino-7-oxononanoate transaminase, encoded by BG11524.
- g3p + h + pyr → co2 + dxyl5p in the cytoplasm. 1-deoxy-D-xylulose 5-phosphate synthase, encoded by BG11715.
- dxyl5p + h + nadph → 2me4p + nadp in the cytoplasm. 1-deoxy-D-xylulose-5-phosphate reductoisomerase, encoded by BG13409.
- 2me4p + ctp + h → 4c2me + ppi in the cytoplasm. 2-C-methyl-D-erythritol 4-phosphate cytidylyltransferase, encoded by BG10152.
- coa + nad + pyr → accoa + co2 + nadh in the cytoplasm. pyruvate dehydrogenase, encoded by BG10210 or (BG10207 and BG10208) or BG10209.
- 3mob + accoa + h2o → 3c3hmp + coa + h in the cytoplasm. 2-isopropylmalate synthase, encoded by BG11948.
- 2ippm + h2o ⇌ 3c3hmp in the cytoplasm. 2-isopropylmalate hydratase, encoded by BG11949 and BG11950.
- accoa + spmd → N1aspmd + coa + h in the cytoplasm. Spermidine acetyltransferase, encoded by BG10906.
- 2 accoa + sprm → 2 coa + diasprm + 2 h in the cytoplasm. Spermidine acetyltransferase (spermine), encoded by BG10906.
- accoa + gam1p ⇌ acgam1p + coa + h in the cytoplasm. glucosamine-1-phosphate N-acetyltransferase, encoded by BG10113.
- accoa + 23 h + 8 malcoa + 16 nadph → 8 co2 + 9 coa + 7 h2o + 16 nadp + ocdca in the cytoplasm. b-ketoacyl synthetase (n-C18:0), encoded by BG13128 or BG12496 or BG11535 or BG12221 or BG13048 or BG11836 or BG13152 or BG13128 or BG11535 or BG11225 or BG13127 or BG11836.
- atp + coa + ocdca ⇌ amp + ppi + strcoa in the cytoplasm. fatty-acid--CoA ligase (octadecanoate), encoded by BG13460 or BG13064 or BG11946 or BG13057.
- 0.07 fa11coa + 0.17 fa12coa + 0.01 fa1coa + 0.2 fa3coa + 0.34 fa4coa + 0.05 fa6coa + glyc3p + 0.1 pmtcoa + 0.03 strcoa + 0.03 tdcoa → 0.01 1ag3p_BS + coa in the cytoplasm. glycerol-3-phosphate O-acyltransferase, no gene assigned.
- 0.01 1ag3p_BS + 0.07 fa11coa + 0.17 fa12coa + 0.01 fa1coa + 0.2 fa3coa + 0.34 fa4coa + 0.05 fa6coa + 0.1 pmtcoa + 0.03 strcoa + 0.03 tdcoa ⇌ 0.01 12dag3p_BS + coa in the cytoplasm. 1-acylglycerol-3-phosphate O-acyltransferase, encoded by BG13021.
- accoa + 22 h + 8 malcoa + 15 nadph → 8 co2 + 9 coa + 7 h2o + 15 nadp + ocdcea in the cytoplasm. b-ketoacyl synthetase (n-C18:1), encoded by BG13152 or BG13128 or BG11535 or BG11225 or BG13127 or BG11836 or BG12496 or BG13128 or BG11535 or BG13048 or BG12221 or BG11836.
- 2maacoa + coa ⇌ accoa + ppcoa in the cytoplasm. acetyl-CoA C-acyltransferase (2-Methyl-3-acetoacetyl-CoA), encoded by BG14023.
- 2 accoa ⇌ aacoa + coa in the cytoplasm. acetyl-CoA C-acetyltransferase, encoded by BG11319.
- accoa + btcoa ⇌ 3ohcoa + coa in the cytoplasm. acetyl-CoA C-acyltransferase (butanoyl-CoA), encoded by BG14023.
- accoa + occoa ⇌ 3odcoa + coa in the cytoplasm. acetyl-CoA C-acyltransferase (octanoyl-CoA), encoded by BG14023.
- accoa + ddcoa ⇌ 3otdcoa + coa in the cytoplasm. acetyl-CoA C-acyltransferase (dodecanoyl-CoA), encoded by BG14023.
- accoa + tdcoa ⇌ 3ohdcoa + coa in the cytoplasm. acetyl-CoA C-acyltransferase (tetradecanoyl-CoA), encoded by BG14023.
- atp + hco3 + ppcoa → adp + h + mmcoa-S + pi in the cytoplasm. Propionyl-CoA carboxylase, encoded by BG13456 or BG11733.
- dcamp ⇌ amp + fum in the cytoplasm. adenylsuccinate lyase, encoded by BG10702.
- atp + coa + succ ⇌ adp + pi + succoa in the cytoplasm. succinyl-CoA synthetase (ADP-forming), encoded by BG12680 or BG12681.
- hom-L + succoa ⇌ coa + suchms in the cytoplasm. homoserine O-succinyltransferase, encoded by BG11534.
- cys-L + suchms → cysth-L + h + succ in the cytoplasm. O-succinylhomoserine lyase (L-cysteine), encoded by BG13162.
- cysth-L + h2o → 2obut + cys-L + nh4 in the cytoplasm. cystathionine g-lyase, encoded by BG12291.
- 2hbut + nad ⇌ 2obut + h + nadh in the cytoplasm. L-lactate dehydrogenase (2-Hydroxybutanoic acid), encoded by BG19003.
- 2 cys-L + pheme → 3 h + hemeC in the cytoplasm. Heme C synthase, no gene assigned.
- 4ppan + ctp + cys-L → 4ppcys + cdp + h + pi in the cytoplasm. phosphopantothenate-cysteine ligase, encoded by BG13388.
- atp + cmp ⇌ adp + cdp in the cytoplasm. cytidylate kinase (CMP), encoded by BG11004.
- atp + cdp ⇌ adp + ctp in the cytoplasm. nucleoside-diphosphate kinase (ATP:CDP), encoded by BG10282.
- ctp + glyc3p + h → cdpglyc + ppi in the cytoplasm. glycerol-3-phosphate cytidylyltransferase, encoded by BG10449.
- 2400 cdpglyc + d12dg_BS → 2400 cmp + 2400 h + lipo4-24_BS in the cytoplasm. lipoteichoic acid synthesis (n=24), linked, unsubstituted, no gene assigned.
- 2400 cdpglyc + d12dg_BS + 2400 udpg → 2400 cmp + 4800 h + lipo1-24_BS + 2400 udp in the cytoplasm. lipoteichoic acid synthesis (n=24), linked, glucose substituted, no gene assigned.
- 2400 cdpglyc + d12dg_BS + 2400 uacgam → 2400 cmp + 4800 h + lipo2-24_BS + 2400 udp in the cytoplasm. lipoteichoic acid synthesis (n=24), linked, N-acetylglucosamine substituted, no gene assigned.
- 45 cdpglyc + uacgam + uacmam → 45 cmp + gtca1-45_BS + 46 h + udp + ump in the cytoplasm. glycerol teichoic acid (n=45), unlinked, unsubstituted, encoded by BG10450 or BG10451 or BG12684 or BG11205 or BG11191 or BG10725.
- 45 uacgala + 45 udpglcur ⇌ 45 h + teich-45_BS + 45 udp + 45 ump in the cytoplasm. teichuronic acid (n=45), unlinked, GalNAc-GlcA repeated, encoded by BG12694 or BG12688 or BG12689 or BG12695 or BG12690 or BG12692.
- h2o + ump → pi + uri in the cytoplasm. 5'-nucleotidase (UMP), encoded by BG12930.
- atp + uri → adp + h + ump in the cytoplasm. uridine kinase (ATP:Uridine), encoded by BG12696.
- atp + ump → adp + udp in the cytoplasm. uridylate kinase (UMP), encoded by BG12675 or BG11004.
- itp + uri → h + idp + ump in the cytoplasm. uridine kinase (ITP:Uridine), encoded by BG12696.
- atp + idp ⇌ adp + itp in the cytoplasm. nucleoside-diphophate kinase (ATP:IDP), encoded by BG10282.
- 45 ala-D + 45 atp + 45 cdpglyc + 45 h2o + uacgam + uacmam → 45 amp + 45 cmp + gtca2-45_BS + 91 h + 45 ppi + udp + ump in the cytoplasm. glycerol teichoic acid (n=45), unlinked, D-ala substituted, encoded by BG10450 or BG10551 or BG10550 or BG10548 or BG10451 or BG10549 or BG12684 or BG11205 or BG11191 or BG10725.
- cysth-L + h2o → hcys-L + nh4 + pyr in the cytoplasm. cystathionine b-lyase, encoded by BG13163.
- ch4s + suchms → h + met-L + succ in the cytoplasm. O-succinylhomoserine lyase (methanethiol), encoded by BG13162.
- 4abut + akg ⇌ glu-L + sucsal in the cytoplasm. 4-aminobutyrate transaminase, encoded by BG12043.
- glu-D ⇌ glu-L in the cytoplasm. glutamate racemase, encoded by BG12306 or BG11964.
- akg + leu-L ⇌ 4mop + glu-L in the cytoplasm. leucine transaminase, encoded by BG12749 or BG10546.
- h2o + leu-L + nad ⇌ 4mop + h + nadh + nh4 in the cytoplasm. L-leucine dehydrogenase, encoded by BG11723.
- 4mop + coa + nad ⇌ co2 + ivcoa + nadh in the cytoplasm. 2-oxoisovalerate dehydrogenase (acylating; 4-methyl-2-oxopentaoate), encoded by BG10305 or BG10306 or BG10307 or BG11725.
- 17 h + ivcoa + 6 malcoa + 12 nadph → 6 co2 + 7 coa + fa11 + 5 h2o + 12 nadp in the cytoplasm. b-ketoacyl synthetase (Iso-C17:0), encoded by BG13128 or BG13152 or BG11535 or BG11225 or BG13127 or BG11836 or BG13128 or BG12496 or BG11535 or BG13048 or BG12221 or BG11836.
- atp + coa + fa11 ⇌ amp + fa11coa + ppi in the cytoplasm. fatty-acid--CoA ligase (Iso-C17:0), encoded by BG13057 or BG13460 or BG13064 or BG11946.
- 14 h + ivcoa + 5 malcoa + 10 nadph → 5 co2 + 6 coa + fa3 + 4 h2o + 10 nadp in the cytoplasm. b-ketoacyl synthetase (Iso-C15:0), encoded by BG13128 or BG12496 or BG11535 or BG12221 or BG13048 or BG11836 or BG13152 or BG13128 or BG11535 or BG11225 or BG13127 or BG11836.
- atp + coa + fa3 ⇌ amp + fa3coa + ppi in the cytoplasm. fatty-acid--CoA ligase (Iso-C15:0), encoded by BG11946 or BG13064 or BG13460 or BG13057.
- akg + val-L ⇌ 3mob + glu-L in the cytoplasm. valine transaminase, encoded by BG10546 or BG12749.
- h2o + nad + val-L ⇌ 3mob + h + nadh + nh4 in the cytoplasm. valine dehydrogenase, encoded by BG11723.
- 3mob + coa + nad → co2 + ibcoa + nadh in the cytoplasm. 2-oxoisovalerate dehydrogenase (acylating; 3-methyl-2-oxobutanoate), encoded by BG10305 or BG10306 or BG10307 or BG11725.
- 14 h + ibcoa + 5 malcoa + 10 nadph → 5 co2 + 6 coa + fa1 + 4 h2o + 10 nadp in the cytoplasm. b-ketoacyl synthetase (Iso-C14:0), encoded by BG12496 or BG13128 or BG11535 or BG12221 or BG13048 or BG11836 or BG13152 or BG13128 or BG11535 or BG11225 or BG13127 or BG11836.
- atp + coa + fa1 ⇌ amp + fa1coa + ppi in the cytoplasm. fatty-acid--CoA ligase (Iso-C14:0), encoded by BG13064 or BG13057 or BG13460 or BG11946.
- 16 h + ibcoa + 6 malcoa + 11 nadph → 6 co2 + 7 coa + fa5 + 5 h2o + 11 nadp in the cytoplasm. b-ketoacyl synthetase (Iso-C16:1), encoded by BG13128 or BG12496 or BG11535 or BG13048 or BG12221 or BG11836 or BG13152 or BG13128 or BG11535 or BG11225 or BG13127 or BG11836.
- atp + coa + fa5 ⇌ amp + fa5coa + ppi in the cytoplasm. fatty-acid--CoA ligase (Iso-C16:1), encoded by BG13460 or BG11946 or BG13057 or BG13064.
- 2 ibcoa + o2 → 2 2mp2coa + 2 h2o in the cytoplasm. acyl-CoA dehydrogenase (isobutyryl-CoA), encoded by BG12080 or BG14022 or BG13461.
- 2mp2coa + h2o + h ⇌ hibcoa in the cytoplasm. enoyl-CoA hydratase, bacterial, encoded by BG12331 or BG13457.
- h2o + hibcoa → 3hmp + coa + 2 h in the cytoplasm. 3-hydroxyisobutyryl-CoA hydrolase, no gene assigned.
- 3hmp + nad → 2mop + h + nadh in the cytoplasm. 3-hydroxyisobutyrate dehydrogenase, encoded by BG12914.
- 2mop + coa + nad → co2 + nadh + ppcoa in the cytoplasm. methylmalonate-semialdehyde dehydrogenase, encoded by BG11117.
- 3hmp + nad → h + mmalsa + nadh in the cytoplasm. 3-hydroxyacyl-CoA dehydrogenase, encoded by BG14024.
- coa + mmalsa + nad → co2 + nadh + ppcoa in the cytoplasm. methylmalonate-semialdehyde dehydrogenase (acylating), encoded by BG11117.
- h2o + nadp + sucsal → 2 h + nadph + succ in the cytoplasm. succinate-semialdehyde dehydrogenase (NADP), encoded by BG12044.
- akg + coa + nad → co2 + nadh + succoa in the cytoplasm. 2-oxoglutarate dehydrogenase, encoded by BG10210 or BG10273 or BG10272.
- icit + nadp ⇌ akg + co2 + nadph in the cytoplasm. isocitrate dehydrogenase (NADP), encoded by BG10856.
- akg + h → co2 + sucsal in the cytoplasm. 2-oxoglutarate decarboxylase, encoded by BG10683.
- glu5sa ⇌ 1pyr5c + h2o + h in the cytoplasm. L-glutamate 5-semialdehyde dehydratase (spontaneous), no gene assigned.
- asp-L + atp + gln-L + h2o → amp + asn-L + glu-L + h + ppi in the cytoplasm. asparagine synthase (glutamine-hydrolysing), encoded by BG11831 or BG11116 or BG12240.
- f6p + gln-L → gam6p + glu-L in the cytoplasm. glutamine-fructose-6-phosphate transaminase, encoded by BG10948.
- gam1p ⇌ gam6p in the cytoplasm. phosphoglucosamine mutase, encoded by BG12704.
- gam6p + h2o → f6p + nh4 in the cytoplasm. glucosamine-6-phosphate deaminase, encoded by BG12631 or BG12746.
- g3p + s7p ⇌ e4p + f6p in the cytoplasm. transaldolase, encoded by BG10413.
- e4p + h2o + pep → 2dda7p + pi in the cytoplasm. 3-deoxy-D-arabino-heptulosonate 7-phosphate synthetase, encoded by BG10375.
- 2dda7p → 3dhq + pi in the cytoplasm. 3-dehydroquinate synthase, encoded by BG10285.
- e4p + xu5p-D ⇌ f6p + g3p in the cytoplasm. transketolase, encoded by BG11247.
- atp + f6p → adp + fdp + h in the cytoplasm. phosphofructokinase, encoded by BG12644.
- fdp ⇌ dhap + g3p in the cytoplasm. fructose-bisphosphate aldolase, encoded by BG10412 or BG11125.
- dhap → mthgxl + pi in the cytoplasm. methylglyoxal synthase, encoded by BG11211.
- dhap ⇌ g3p in the cytoplasm. triose-phosphate isomerase, encoded by BG10897.
- tagdp-D ⇌ dhap + g3p in the cytoplasm. Tagatose-bisphosphate aldolase, no gene assigned.
- rml1p ⇌ dhap + lald-L in the cytoplasm. Rhamnulose-1-phosphate aldolase, no gene assigned.
- g3p + gln-L + r5p → pydx5p + unk2_BS in the cytoplasm. pyridoxal-5'-phsophate synthase, encoded by BG10076 or BG10075.
- 2dr5p ⇌ acald + g3p in the cytoplasm. Deoxyribose-phosphate aldolase, encoded by BG10983.
- etoh + nadp ⇌ acald + h + nadph in the cytoplasm. alcohol dehydrogenase (ethanol, NADP), encoded by BG11902 or BG12563.
- acald + h2o + nad → ac + 2 h + nadh in the cytoplasm. aldehyde dehydrogenase (acetaldehyde, NAD), encoded by BG11903 or BG11355 or BG12582.
- fdp + h2o → f6p + pi in the cytoplasm. fructose-bisphosphatase, encoded by BG11478.
- gln-L + h2o → glu-L + nh4 in the cytoplasm. glutaminase, encoded by BG12753 or BG13350.
- atp + gln-L + h2o + utp → adp + ctp + glu-L + 2 h + pi in the cytoplasm. CTP synthase (glutamine), encoded by BG10410.
- gln-L + h2o + prpp → glu-L + ppi + pram in the cytoplasm. glutamine phosphoribosyldiphosphate amidotransferase, encoded by BG10707.
- datp + gmp ⇌ dadp + gdp in the cytoplasm. guanylate kinase (GMP:dATP), encoded by BG13386.
- atp + damp ⇌ adp + dadp in the cytoplasm. deoxyadenylate kinase, encoded by BG10446.
- atp + dadp ⇌ adp + datp in the cytoplasm. nucleoside-diphosphate kinase (ATP:dADP), encoded by BG10282.
- datp + nad → dadp + h + nadp in the cytoplasm. NAD kinase (dATP), encoded by BG13143.
- atp + gmp ⇌ adp + gdp in the cytoplasm. guanylate kinase (GMP:ATP), encoded by BG13386.
- r1p ⇌ r5p in the cytoplasm. phosphopentomutase, encoded by BG11331.
- atp + rib-D ⇌ adp + h + r5p in the cytoplasm. ribokinase, encoded by BG10877.
- r5p ⇌ ru5p-D in the cytoplasm. ribose-5-phosphate isomerase, encoded by BG10942.
- 6pgc + nadp ⇌ co2 + nadph + ru5p-D in the cytoplasm. phosphogluconate dehydrogenase, encoded by BG11738.
- h + nebari + pi ⇌ purine + r1p in the cytoplasm. purine-nucleoside phosphorylase (nebularine), encoded by BG11330 or BG12581.
- csn + r1p ⇌ cytd + pi in the cytoplasm. pyrimidine-nucleoside phosphorylase (cytosine), encoded by BG10985.
- 3cmp + h2o ⇌ cytd + pi in the cytoplasm. 3'-nucleotidase (3'-cMP), encoded by BG12930.
- atp + cytd → adp + cmp + h in the cytoplasm. cytidine kinase (ATP), encoded by BG12696.
- cytd + gtp → cmp + gdp + h in the cytoplasm. cytidine kinase (GTP), encoded by BG12696.
- pi + rnam ⇌ h + ncam + r1p in the cytoplasm. N-Ribosylnicotinamide:orthophosphate ribosyltransferase, encoded by BG12581 or BG11330.
- amet + csn ⇌ 5mcsn + ahcys + h in the cytoplasm. cytosine 5-methyltransferase, encoded by BG12627.
- 5mcsn + h2o + h ⇌ nh4 + thym in the cytoplasm. 5-Methylcytosine aminohydrolase, encoded by BG10082.
- ahcys + h2o → ade + rhcys in the cytoplasm. adenosylhomocysteine nucleosidase, encoded by BG13800.
- h2o + rhcys → hcys-L + rib-D in the cytoplasm. 5-deoxyribos-5-ylhomocysteinase, no gene assigned.
- 2dmmq7 + amet + nadph → ahcys + mql7 + nadp in the cytoplasm. S-adenosylmethione:2-demthylmenaquinone methyltransferase (menaquinone 7), encoded by BG10280.
- 2 amet + uppg3 → 2 ahcys + 2 h + shcl in the cytoplasm. uroporphyrinogen methyltransferase, encoded by BG13380 or BG11098.
- nad + shcl → h + nadh + srch in the cytoplasm. sirohydrochlorin dehydrogenase (NAD), encoded by BG13382.
- fe2 + srch → 2 h + sheme in the cytoplasm. sirohydrochlorin ferrochetalase, encoded by BG13381.
- for + nad → co2 + nadh in the cytoplasm. formate dehydrogenase, encoded by BG12294 or BG10979 or BG10979 or BG13476 or BG10979 or BG13190.
- 12d3k5m + o2 → 3mtp + co + for in the cytoplasm. 1,2-dihydroxy-3-keto-5-methylthiopentene dioxygenase (3-methylthiopropionate), encoded by BG13285.
- asp-L + atp ⇌ 4pasp + adp in the cytoplasm. aspartate kinase, encoded by BG12033 or BG10784 or BG10350.
- 26dap-M + h → co2 + lys-L in the cytoplasm. diaminopimelate decarboxylase, encoded by BG10510.
- lys-L ⇌ 36dahx in the cytoplasm. lysine 2,3-aminomutase, encoded by BG13542.
- h + lys-L → 15dap + co2 in the cytoplasm. lysine decarboxylase, encoded by BG10091.
- aps + trdrd → amp + 2 h + so3 + trdox in the cytoplasm. adenosine 5'-phosphosulfate reductase;, encoded by BG11930.
- chor → pphn in the cytoplasm. chorismate mutase, encoded by BG10913 or BG10286 or BG10375.
- nad + pphn → 34hpp + co2 + nadh in the cytoplasm. prephenate dehydrogenase, encoded by BG10293.
- h + pphn → co2 + h2o + phpyr in the cytoplasm. prephenate dehydratase, encoded by BG10914.
- pran ⇌ 2cpr5p in the cytoplasm. phosphoribosylanthranilate isomerase, encoded by BG10289.
- 2cpr5p + h → 3ig3p + co2 + h2o in the cytoplasm. indole-3-glycerol-phosphate synthase, encoded by BG11038.
- 3ig3p + ser-L → g3p + h2o + trp-L in the cytoplasm. tryptophan synthase (indoleglycerol phosphate), encoded by BG10291 and BG10290.
- pep + skm5p ⇌ 3psme + pi in the cytoplasm. 3-phosphoshikimate 1-carboxyvinyltransferase, encoded by BG10294.
- 3dhsk + h + nadph ⇌ nadp + skm in the cytoplasm. shikimate dehydrogenase, encoded by BG11522.
- paps + trdrd → 2 h + pap + so3 + trdox in the cytoplasm. phosphoadenylyl-sulfate reductase (thioredoxin), encoded by BG11930.
- 3pg + nad ⇌ 3php + h + nadh in the cytoplasm. phosphoglycerate dehydrogenase, encoded by BG10509.
- h2o + o2 + sarcs → fald + gly + h2o2 in the cytoplasm. sarcosine oxidase, encoded by BG13147.
- fald + h2o + nad → for + 2 h + nadh in the cytoplasm. aldehyde dehydrogenase (formaldehyde, NAD), encoded by BG12582 or BG11903 or BG11355.
- 5 h + 3 nadh + no2 → 2 h2o + 3 nad + nh4 in the cytoplasm. Nitrite Reductase, encoded by BG11096 and BG11097.
- 23dhmb → 3mob + h2o in the cytoplasm. dihydroxy-acid dehydratase (2,3-dihydroxy-3-methylbutanoate), encoded by BG11532.
- 23dhmp → 3mop + h2o in the cytoplasm. Dihydroxy-acid dehydratase (2,3-dihydroxy-3-methylpentanoate), encoded by BG11532.
- 23dhmp → 2o3mpt + h2o in the cytoplasm. dihydroxy-acid dehydratase (2,3-dihydroxy-3-methylpentanoate), encoded by BG11532.
- h2o + ile-L + nad ⇌ 2o3mpt + h + nadh + nh4 in the cytoplasm. isoleucine dehydrogenase, encoded by BG11723.
- h2o + hisp → histd + pi in the cytoplasm. histidinol-phosphatase, encoded by BG13931.
- 3c2hmp ⇌ 2ippm + h2o in the cytoplasm. 3-isopropylmalate dehydratase, encoded by BG11949 and BG11950.
- coa + nad + ppal → h + nadh + ppcoa in the cytoplasm. methylmalonate-semialdehyde dehydrogenase (propanol), encoded by BG11117.
- prfp ⇌ prlp in the cytoplasm. 1-(5-phosphoribosyl)-5-[(5-phosphoribosylamino)methylideneamino)imidazole-4-carboxamide isomerase, encoded by BG12597.
- h2o + pser-D → pi + ser-D in the cytoplasm. phosphoserine phosphatase (D-serine), encoded by BG10736.
- ser-D → nh4 + pyr in the cytoplasm. D-serine deaminase, encoded by BG11747.
- h2o + sl26da → 26dap-LL + succ in the cytoplasm. succinyl-diaminopimelate desuccinylase, encoded by BG12569.
- ser-L → nh4 + pyr in the cytoplasm. L-serine deaminase, encoded by BG13397 and BG13398.
- acser + tsul → ac + slcys in the cytoplasm. O-acetyl-L-serine sulfhydrylase, encoded by BG10136 or BG13162.
- nad + thr-L → 2aobut + h + nadh in the cytoplasm. L-threonine dehydrogenase (w/ AOBUTDs), encoded by BG12685.
- thr-L → 2obut + nh4 in the cytoplasm. L-threonine deaminase, encoded by BG10673.
- h2o + urcan → 4izp in the cytoplasm. urocanase, encoded by BG10668.
- 4izp + h2o → forglu in the cytoplasm. imidazolonepropionase, encoded by BG11100.
- atp + 2 thr-L → adp + h + pi + thr-L-thr-L in the cytoplasm. L-amino acid ligase (Thr-Thr), encoded by BG10629.
- atp + ser-L + val-L → adp + h + pi + ser-L-val-L in the cytoplasm. L-amino acid ligase (Ser-Val), encoded by BG10629.
- atp + phe-L + ser-L → adp + h + pi + ser-L-phe-L in the cytoplasm. L-amino acid (ser-phe), encoded by BG10629.